One subsystem of 2702.177 (emmamglass/bacterialvaginosis_interactions), a genome-scale metabolic model of Gardnerella vaginalis: 64 reactions.
The model file names no subsystems; reactions are grouped by the subsystem or pathway that their identifiers have in BiGG, VMH, KEGG or MetaCyc, so a group may be only a fragment of its pathway.

1. Dipeptide transport (ala-his)
   L-ala-L-his [extracellular] <-> L-ala-L-his [cytosol]

2. Tetrathionate Reductase
   Tetrathionate [extracellular] + methymenaquinol 7 [extracellular] <-> methylmenaquinone 7 [cytosol] + 2 H2S2O3 [cytosol]

3. Trithionate Reductase
   Trithionate [extracellular] + Ubiquinol-8 [extracellular] <-> Ubiquinone-8 [cytosol] + Sulfite [cytosol] + H2S2O3 [cytosol]

4. sulfate transport exchange via proton symport
   H+ [extracellular] + Sulfite [extracellular] <-> H+ [cytosol] + Sulfite [cytosol]

5. Sulfite Reductase (methylmenaquinone)
   Sulfite [extracellular] + 3 methymenaquinol 7 [extracellular] <-> 3 H2O [cytosol] + H2S [cytosol] + 3 methylmenaquinone 7 [cytosol]

6. Fe (III) Reductase (methylmenaquinone 7: 2H per 2 e-)
   2 fe3 [extracellular] + methymenaquinol 7 [extracellular] <-> 2 Fe2+ [cytosol] + 2 H+ [cytosol] + methylmenaquinone 7 [cytosol]

7. Co(III) Reductase: S. oneidensis
   methymenaquinol 7 [extracellular] + 2 Co3+ [extracellular] <-> 2 H+ [cytosol] + 2 Co2+ [cytosol] + methylmenaquinone 7 [cytosol]

8. cobalt (Co+2) transport via diffusion (extracellular to periplasm)
   Co2+ [extracellular] <-> Co2+ [cytosol]

9. TRANS-RXN0-480.cp
   Selenocysteine [extracellular] <-> Selenocysteine [cytosol]

10. manganese transport in via permease (no H+)
   Mn2+ [extracellular] <-> Mn2+ [cytosol]

11. farnesyl diphosphate transport (mitochondrial)
   Farnesyldiphosphate [extracellular] <-> Farnesyldiphosphate [cytosol]

12. Trans-Rxnavi-26568.Ce
   O2 [extracellular] <-> O2 [cytosol]

13. squalene endoplamic reticular transport
   Supraene [extracellular] <-> Supraene [cytosol]

14. TRANS-RXN0-479.cp
   Selenite [extracellular] + H2O [extracellular] + ATP [cytosol] <-> ADP [cytosol] + Phosphate [cytosol] + H+ [cytosol] + Selenite [cytosol]

15. -
   Malonyl-CoA [extracellular] <-> Malonyl-CoA [cytosol]

16. Dicarboxylate/tricarboxylate carrier (oaa:cit)
   Citrate [extracellular] + Oxaloacetate [extracellular] <-> Citrate [cytosol] + Oxaloacetate [cytosol]

17. Chloride/Proton Antiport
   H+ [extracellular] + 2 Cl- [extracellular] <-> H+ [cytosol] + 2 Cl- [cytosol]

18. UDP-N-acetyl-D-glucosamine transport via diffusion (extracellular to periplasm)
   UDP-N-acetylglucosamine [extracellular] <-> UDP-N-acetylglucosamine [cytosol]

19. D-alanyl-D-alanine (DalaDala) transport via diffusion (extracellular to periplasm)
   Ala-Ala [extracellular] <-> Ala-Ala [cytosol]

20. calcium (Ca+2) transport via diffusion (extracellular to periplasm)
   Ca2+ [extracellular] <-> Ca2+ [cytosol]

21. L-Prolinylglycine transport via diffusion (extracellular to periplasm)
   L-Prolinylglycine [extracellular] <-> L-Prolinylglycine [cytosol]

22. 3-methyl-2-oxobutanoate transport, diffusion, mitochondrial
   3-Methyl-2-oxobutanoate [extracellular] <-> 3-Methyl-2-oxobutanoate [cytosol]

23. Dipeptide transport (ala-gln)
   L-ala-L-gln [extracellular] <-> L-ala-L-gln [cytosol]

24. fatty acid peroxisomal transport via ABC system
   Tetradecenoyl-CoA [extracellular] + H2O [extracellular] + ATP [cytosol] <-> ADP [cytosol] + Phosphate [cytosol] + H+ [cytosol] + Tetradecenoyl-CoA [cytosol]

25. dAMP transport via diffusion (extracellular to periplasm)
   dAMP [extracellular] <-> dAMP [cytosol]

26. sphinganine 1-phosphate endoplasmic reticular transport
   Sphinganine 1-phosphate [extracellular] <-> Sphinganine 1-phosphate [cytosol]

27. sulfate transport via sodium symport
   Sulfate [extracellular] + 2 Na+ [extracellular] <-> 2 Na+ [cytosol] + Sulfate [cytosol]

28. LalaDgluMdapDala (pentapeptide) transport via diffusion (extracellular to periplasm)
   L-alanine-D-glutamate-meso-2,6-diaminoheptanedioate-D-alanine [extracellular] <-> L-alanine-D-glutamate-meso-2,6-diaminoheptanedioate-D-alanine [cytosol]

29. Dipeptide transport (met-ala)
   L-met-L-ala [extracellular] <-> L-met-L-ala [cytosol]

30. 5-Methyltetrahydrofolate mitochondrial transport via diffusion
   5-Methyltetrahydrofolate [extracellular] <-> 5-Methyltetrahydrofolate [cytosol]

31. 3-Oxalomalate transport via proton symport
   3-Oxalomalate [extracellular] + 3 H+ [extracellular] <-> 3-Oxalomalate [cytosol] + 3 H+ [cytosol]

32. 3Mop Reversible Trasport
   3MOP [extracellular] <-> 3MOP [cytosol]

33. Dipeptide transport (ala-leu)
   L-ala-L-leu [extracellular] <-> L-ala-L-leu [cytosol]

34. Trans-Rxnbwi-115525.Ce.Maizeexp.Mg+2_Mg+2
   H+ [extracellular] + Mg [extracellular] <-> H+ [cytosol] + Mg [cytosol]

35. Mitochondrial thiamine pyrophosphate carrier 1
   TPP [extracellular] <-> TPP [cytosol]

36. fatty acid peroxisomal transport
   tetracosanoate [extracellular] <-> tetracosanoate [cytosol]

37. catechol transport via diffusion ( periplasm)
   Catechol [extracellular] <-> Catechol [cytosol]

38. Transport of dethiobiotin, mitochondrial
   Dethiobiotin [extracellular] <-> Dethiobiotin [cytosol]

39. Acyl-[acyl-carrier-protein] transporter, mitochondrial
   hexadecanoyl-acp [extracellular] <-> hexadecanoyl-acp [cytosol]

40. Trans-Rxnavi-26433.Ce.Brachyexp.Cpd0-1133_Cpd0-1133
   Celloheptaose [extracellular] <-> Celloheptaose [cytosol]

41. Quinolinate reversible mitochondrial transport
   Quinolinate [extracellular] <-> Quinolinate [cytosol]

42. all-trans-Octaprenyl diphosphate
   Farnesylfarnesylgeraniol [extracellular] <-> Farnesylfarnesylgeraniol [cytosol]

43. Acyl-[acyl-carrier-protein] transporter, mitochondrial
   Acetyl-ACP [extracellular] <-> Acetyl-ACP [cytosol]

44. Intracellular_FADH2_transport
   FADH2 [extracellular] <-> FADH2 [cytosol]

45. fructoselysine transporter via diffusion (extracellular)
   fructoselysine [extracellular] <-> fructoselysine [cytosol]

46. Cotransport of L-leucine and H+
   2 H+ [extracellular] + 2 L-Leucine [extracellular] <-> 2 H+ [cytosol] + 2 L-Leucine [cytosol]

47. L-tyrosine transport via diffusion (extracellular to periplasm)
   L-Tyrosine [extracellular] <-> L-Tyrosine [cytosol]

48. Cotransport of L-serine and H+
   2 L-Serine [extracellular] + 2 H+ [extracellular] <-> 2 L-Serine [cytosol] + 2 H+ [cytosol]

49. Cotransport of L-alanine and H+
   2 L-Alanine [extracellular] + 2 H+ [extracellular] <-> 2 L-Alanine [cytosol] + 2 H+ [cytosol]

50. Aspartate-glutamate transporter
   L-Glutamate [extracellular] + L-Aspartate [extracellular] <-> L-Glutamate [cytosol] + L-Aspartate [cytosol]

51. -
   L-Glutamate [extracellular] + L-Proline [extracellular] <-> L-Glutamate [cytosol] + L-Proline [cytosol]

52. L-Valine Transport In Via Sodium Symport
   L-Valine [extracellular] + Na+ [extracellular] <-> L-Valine [cytosol] + Na+ [cytosol]

53. sodium independent glutamine/arginine exchange
   L-Arginine [extracellular] + L-Glutamine [extracellular] <-> L-Arginine [cytosol] + L-Glutamine [cytosol]

54. L-lysine transport via diffusion (extracellular to periplasm)
   L-Lysine [extracellular] <-> L-Lysine [cytosol]

55. L-threonine  via sodium symport (periplasm)
   L-Threonine [extracellular] + Na+ [extracellular] <-> L-Threonine [cytosol] + Na+ [cytosol]

56. Cotransport of L-histidine and H+
   2 H+ [extracellular] + 2 L-Histidine [extracellular] <-> 2 H+ [cytosol] + 2 L-Histidine [cytosol]

57. Cotransport of L-cysteine and H+
   2 H+ [extracellular] + 2 L-Cysteine [extracellular] <-> 2 H+ [cytosol] + 2 L-Cysteine [cytosol]

58. Asparagine/Na+ symporter
   L-Asparagine [extracellular] + Na+ [extracellular] <-> L-Asparagine [cytosol] + Na+ [cytosol]

59. L-Isoleucine Transport In Via Sodium Symport
   L-Isoleucine [extracellular] + Na+ [extracellular] <-> L-Isoleucine [cytosol] + Na+ [cytosol]

60. Ferric Iron Updtake (Oxidizing), Plasma Membrane
   O2 [extracellular] + 4 H+ [extracellular] + 4 Fe2+ [extracellular] <-> 4 fe3 [cytosol] + 2 H2O [cytosol]

61. Trans-Rxnbwi-115637.Ce.Maizeexp.Trp_Trp, EC 2.A.3.1.-
   L-Tryptophan [extracellular] + H+ [extracellular] <-> L-Tryptophan [cytosol] + H+ [cytosol]

62. Cotransport of L-phenylalanine and H+
   2 L-Phenylalanine [extracellular] + 2 H+ [extracellular] <-> 2 L-Phenylalanine [cytosol] + 2 H+ [cytosol]

63. Cotransport of L-methionine and H+
   2 L-Methionine [extracellular] + 2 H+ [extracellular] <-> 2 L-Methionine [cytosol] + 2 H+ [cytosol]

64. Cotransport of L-glycine and H+
   2 Glycine [extracellular] + 2 H+ [extracellular] <-> 2 Glycine [cytosol] + 2 H+ [cytosol]

Subsystem: Transport